MegaModel for ASV00058 from 10 GCFs (ModelSEED/ProjectNotebooks): genome-scale metabolic model of Limosilactobacillus reuteri MM2-3
File ASV00058;seqs=641221;samples=1619.xml in the GitHub repository ModelSEED/ProjectNotebooks.

The model has 1057 reactions, 987 metabolites and 554 genes. Metabolites by compartment: cytosol 851, extracellular space 136.
The model file names no subsystems; reactions are grouped by the subsystem or pathway that their identifiers have in BiGG, VMH, KEGG or MetaCyc, so a group may be only a fragment of its pathway.

Subsystems (reactions, genes):
- Glycerophospholipid metabolism: 154, 14
- Exchange/demand reaction: 146, 111
- Transport, extracellular: 66, 25
- Fatty acid synthesis: 66, 6
- Transport: 64, 46
- Nucleotide Salvage Pathway: 62, 30
- Cofactor and Prosthetic Group Biosynthesis: 53, 53
- Cell Envelope Biosynthesis: 44, 22
- Alternate Carbon Metabolism: 36, 37
- Cell wall biosynthesis: 28, 11
- Purine and Pyrimidine Biosynthesis: 18, 22
- Glycolysis / Gluconeogenesis: 17, 25
- Membrane Lipid Metabolism: 16, 4
- Peptide metabolism: 15, 2
- Arginine and proline metabolism: 14, 17
- Pentose phosphate pathway: 14, 13
- Nucleotide interconversion: 12, 6
- Pyrimidine synthesis: 12, 2
- Oxidative Phosphorylation: 11, 19
- Folate Metabolism: 10, 9
- Pyruvate metabolism: 9, 19
- Reactions with no subsystem: 8, 9
- Vitamins and Cofactor Biosynthesis: 6, 5
- Alanine and Aspartate Metabolism: 6, 7
- Methionine Metabolism: 6, 6
- Starch and sucrose metabolism: 6, 3
- Drug metabolism: 5, 3
- Butanoate metabolism: 5, 3
- Methionine and cysteine metabolism: 5, 7
- Threonine and Lysine Metabolism: 5, 5
- Pyrimidine catabolism: 5, 4
- Porphyrin and chlorophyll metabolism: 5, 6
- Cysteine Metabolism: 4, 5
- Fructose and mannose metabolism: 4, 4
- Galactose metabolism: 4, 4
- Peptidoglycan Metabolism: 4, 3
- Valine, leucine and isoleucine degradation: 4, 2
- Pentose and glucuronate interconversions: 3, 6
- Nucleotide Metabolism: 3, 5
- Vitamin B12 metabolism: 3, 3
- Tyrosine, Tryptophan, and Phenylalanine Metabolism: 3, 6
- Purine metabolism: 3, 6
- Squalene and cholesterol synthesis: 3, 3
- Cholesterol metabolism: 3, 2
- Terpenoid backbone biosynthesis: 3, 1
- NAD Metabolism: 3, 2
- COA SYNTHESIS: 3, 3
- Aminosugar metabolism: 3, 4
- TETRAHYDROBIOPTERIN METABOLISM: 3, 1
- Aminobenzoate degradation: 2, 2
- Lysine metabolism: 2, 4
- 1 2 Propanediol Catabolism: 2, 1
- Ubiquinone and other terpenoid-quinone biosynthesis: 2, 1
- Folate biosynthesis: 2, 2
- Riboflavin metabolism: 2, 2
- Citric Acid Cycle: 2, 3
- Teichoic acid biosynthesis: 2, 1
- Purine synthesis: 2, 2
- Lipopolysaccharide biosynthesis: 2, 2
- Glutamate metabolism: 2, 2
- Histidine metabolism: 2, 3
- Anaplerotic Reactions: 2, 2
- Inositol phosphate metabolism: 2, 1
- Vitamin B6 metabolism: 2, 1
- Propanoate metabolism: 1, 3
- Central Metabolism: 1, 0
- Benzoate degradation: 1, 1
- Purine catabolism: 1, 3
- Carbohydrate Metabolism: 1, 1
- Energy Production and Conversion: 1, 3
- Other Amino Acid Metabolism: 1, 1
- Respiration: 1, 8
- Biotin metabolism: 1, 3
- Redox Metabolism: 1, 2
- Heme synthesis: 1, 1
- Heparan sulfate degradation: 1, 2
- One carbon pool by folate: 1, 1
- Glycine and Serine Metabolism: 1, 1
- Lipopolysaccharide Biosynthesis / Recycling: 1, 1
- Peptidoglycan biosynthesis: 1, 1
- Glycerolipid metabolism: 1, 0
- Alternate Carbon and Nitrogen source, Dipeptide Metabolism: 1, 2
- Amino acids and related molecules: 1, 1
- Phenylalanine metabolism: 1, 3
- Valine, leucine, and isoleucine metabolism: 1, 2
- Nucleotides and nucleic acids: 1, 1
- Nicotinate and nicotinamide metabolism: 1, 2
- Vitamin B2 metabolism: 1, 1
- Cofactor biosynthesis: Vitamin B12: 1, 1
- Gluconeogenesis: 1, 1
- CoA Biosynthesis: 1, 1
- ATP-driven transport: 1, 0
- LIPOATE METABOLISM: 1, 2
- Plant polysaccharide degradation: 1, 1
- Cofactor and Prosthetic Group Metabolism: 1, 2
- Thiamine metabolism: 1, 1
- Sulfur metabolism: 1, 2
- Aminosugars metabolism: 1, 1
- Ubiquinone Biosynthesis: 1, 1
- Pyrimidine metabolism: 1, 1
- Nitrogen metabolism: 1, 2
- Transport, Inner Membrane: 1, 1
- Coenzymes and prosthetic groups: 1, 0
- N-Glycan biosynthesis: 1, 1
- Amino Acid Metabolism: 1, 0
- PEP-dependent transporter: 1, 2